AGORA2 Escherichia coli KTE218: Pyrimidine catabolism
Organism: Escherichia coli KTE218
16 reactions and 23 genes.

1. ATP:2-deoxy-5-hydroxymethylcytidine-5-diphosphate phosphotransferase
   2-Deoxy-5-hydroxymethylcytidine-5-diphosphate + ATP <-> 2-Deoxy-5-hydroxymethylcytidine-5-triphosphate + ADP  (cytosol)
   Genes: WP_000963841.1

2. Cytosine Deaminase, EC 3.5.4.1
   cytosine + H2O + H+ -> Ammonium + uracil  (cytosol)
   Genes: WP_001443227.1 or A17A_RS17190

3. Pyrimidine-Nucleoside Phosphorylase (Uracil), EC 2.4.2.2, 2.4.2.3
   phosphate + Uridine <-> alpha-D-Ribose 1-phosphate + uracil  (cytosol)
   Genes: WP_000045172.1 or A17A_RS00150

4. dCTP aminohydrolase (dUMP-forming)
   dCTP + 2 H2O -> dUMP + Ammonium + Diphosphate  (cytosol)
   Genes: A17A_RS08715 or WP_000553553.1

5. 5-Nucleotidase (dUMP), EC 3.1.3.5, 3.1.3.89
   dUMP + H2O -> Deoxyuridine + phosphate  (cytosol)
   Genes: (A17A_RS21910 or A17A_RS16585 or A17A_RS21915 or A17A_RS21900) or A17A_RS06145

6. Dihydropyrimidinase (5, 6-Dihydrouracil), EC 3.5.2.2
   5,6-dihydrouracil + H2O -> N-carbamoyl-beta-alaninate + H+  (cytosol)
   Genes: A17A_RS09665 or A17A_RS22845 or A17A_RS20315

7. Dihydropyrimidinase (Dihydrothymine), EC 3.5.2.2
   5,6-dihydrothymine + H2O -> 3-Ureidoisobutyrate + H+  (cytosol)
   Genes: A17A_RS22845 or A17A_RS09665 or A17A_RS20315

8. DUTP Diphosphatase, EC 3.6.1.-, 3.6.1.23, 3.6.1.9
   dUTP + H2O -> dUMP + H+ + Diphosphate  (cytosol)
   Genes: (A17A_RS01235 or WP_000976070.1) or (WP_000892317.1 or A17A_RS04065 or WP_001305111.1)

9. 5-Methylcytosine aminohydrolase, EC 3.5.4.1
   5-Methylcytosine + H2O + H+ -> Ammonium + Thymine  (cytosol)
   Genes: WP_001443227.1 or A17A_RS17190

10. Thymidine Phosphorylase, EC 2.4.2.2, 2.4.2.4
   phosphate + Thymidine <-> 2-Deoxy-D-ribose 1-phosphate + Thymine  (cytosol)
   Genes: WP_000477811.1 or A17A_RS19175

11. 5-Nucleotidase (UMP), EC 3.1.3.5
   H2O + UMP -> phosphate + Uridine  (cytosol)
   Genes: A17A_RS21915 or A17A_RS21900 or A17A_RS16585 or A17A_RS21910

12. 5-Nucleotidase (dCMP), EC 3.1.3.5, 3.1.3.89
   dCMP + H2O -> Deoxycytidine + phosphate  (cytosol)
   Genes: A17A_RS21900 or A17A_RS21915 or A17A_RS21910 or A17A_RS16585

13. Deoxycytidine Deaminase, EC 3.5.4.5
   Deoxycytidine + H2O + H+ -> Deoxyuridine + Ammonium  (cytosol)
   Genes: (A17A_RS08715 or WP_000553553.1) or A17A_RS16375

14. 5-Nucleotidase (CMP), EC 3.1.3.5, 3.1.3.91
   CMP + H2O -> Cytidine + phosphate  (cytosol)
   Genes: A17A_RS21900 or A17A_RS21915 or A17A_RS21910 or A17A_RS16585

15. Cytidine Deaminase, EC 3.5.4.5
   Cytidine + H2O + H+ -> Ammonium + Uridine  (cytosol)
   Genes: (WP_000553553.1 or A17A_RS08715) or A17A_RS16375

16. 5-Nucleotidase (dTMP), EC 3.1.3.35, 3.1.3.5, 3.1.3.89
   dTMP + H2O -> phosphate + Thymidine  (cytosol)
   Genes: A17A_RS21900 or A17A_RS21915 or A17A_RS16585 or A17A_RS21910